Transport, solvent extrusion in an organism or community that the file does not name
Subsystem of SRR9220801.asm1 (Gibbons-Lab/2021_microbiome_course_data), a genome-scale metabolic model of an organism or community that the file does not name. It holds 19 reactions and 10 genes.
The model file names no subsystems; reactions are grouped by the subsystem or pathway that their identifiers have in BiGG, VMH, KEGG or MetaCyc, so a group may be only a fragment of its pathway.

reaction | equation | compartment | EC | gene rule | PMID
Ampicilin  transport out via proton antiport TtgABC system  cytoplasmexternal | Ampicillin [cytosol] + H+ [periplasm] → Ampicillin [extracellular space] + H+ [cytosol] | several | - | (k141_188_10 and k141_292_17 and k141_292_18) or (k141_44_28 and k141_44_29 and k141_44_30) | -
Ampicilin  transport out via proton antiport TtgABC system  periplasmexternal | Ampicillin [periplasm] + H+ [periplasm] → Ampicillin [extracellular space] + H+ [cytosol] | several | - | (k141_188_10 and k141_292_17 and k141_292_18) or (k141_44_28 and k141_44_29 and k141_44_30) | -
Chloramphenicol extrusion | Chloramphenicol [cytosol] + H+ [periplasm] → Chloramphenicol [extracellular space] + H+ [cytosol] | several | - | (k141_188_10 and k141_292_17 and k141_292_18) or (k141_44_28 and k141_44_29 and k141_44_30) | -
Chloramphenicol extrusion via ABC system | ATP [cytosol] + Chloramphenicol [cytosol] + H2O [cytosol] → ADP [cytosol] + Chloramphenicol [extracellular space] + H+ [cytosol] + Phosphate [cytosol] | several | - | k141_302_10 | -
Formaldehyde extrusion pump | Formaldehyde [cytosol] + H+ [periplasm] → Formaldehyde [extracellular space] + H+ [cytosol] | several | - | k141_142_18 and k141_292_18 | -
Formaldehyde extrusion  pp | Formaldehyde [cytosol] + H+ [periplasm] → Formaldehyde [periplasm] + H+ [cytosol] | several | - | k141_114_19 | -
Indole 3 acetic acid export  periplasm | H+ [periplasm] + Indole 3 acetate [cytosol] → H+ [cytosol] + Indole 3 acetate [periplasm] | several | - | - | -
Indole transport out via proton antiport  cytosolexternal | H+ [periplasm] + Indole [cytosol] → H+ [cytosol] + Indole [extracellular space] | several | - | (k141_188_10 and k141_292_17 and k141_292_18) or (k141_44_28 and k141_44_29 and k141_44_30) | -
Indole transport out via proton antiport  periplasmexternal | H+ [periplasm] + Indole [periplasm] → H+ [cytosol] + Indole [extracellular space] | several | - | (k141_188_10 and k141_292_17 and k141_292_18) or (k141_44_28 and k141_44_29 and k141_44_30) | -
M xylene  transport out via proton antiport  cytosolexternal | H+ [periplasm] + M-Xylene [cytosol] → H+ [cytosol] + M-Xylene [extracellular space] | several | - | (k141_188_10 and k141_292_17 and k141_292_18) or (k141_44_28 and k141_44_29 and k141_44_30) | -
M xylene transport out via proton antiport  periplasmexternal | H+ [periplasm] + M-Xylene [periplasm] → H+ [cytosol] + M-Xylene [extracellular space] | several | - | (k141_188_10 and k141_292_17 and k141_292_18) or (k141_44_28 and k141_44_29 and k141_44_30) | -
Phenylethanol extrusiont via ABC system | ATP [cytosol] + H2O [cytosol] + Phenylethyl alcohol [cytosol] → ADP [cytosol] + H+ [cytosol] + Phenylethyl alcohol [extracellular space] + Phosphate [cytosol] | several | - | k141_302_10 | -
P xylene  transport out via proton antiport  cytosolexternal | H+ [periplasm] + P-methyltoluene [cytosol] → H+ [cytosol] + P-methyltoluene [extracellular space] | several | - | (k141_188_10 and k141_292_17 and k141_292_18) or (k141_44_28 and k141_44_29 and k141_44_30) | -
P xylene transport out via proton antiport  periplasmexternal | H+ [periplasm] + P-methyltoluene [periplasm] → H+ [cytosol] + P-methyltoluene [extracellular space] | several | - | (k141_188_10 and k141_292_17 and k141_292_18) or (k141_44_28 and k141_44_29 and k141_44_30) | -
Toluene  transport out via proton antiport  cytosolexternal | H+ [periplasm] + Toluene [cytosol] → H+ [cytosol] + Toluene [extracellular space] | several | - | (k141_188_10 and k141_292_17 and k141_292_18) or (k141_44_28 and k141_44_29 and k141_44_30) | -
Toluene  transport out via proton antiport  cytosolperiplasm | H+ [periplasm] + Toluene [cytosol] → H+ [cytosol] + Toluene [periplasm] | several | - | k141_48_30 | -
Toluene transport out via proton antiport  periplasmexternal | H+ [periplasm] + Toluene [periplasm] → H+ [cytosol] + Toluene [extracellular space] | several | - | (k141_188_10 and k141_292_17 and k141_292_18) or (k141_44_28 and k141_44_29 and k141_44_30) | -
Tetracycline transport via TtgABC  system | H+ [periplasm] + Tetracycline [cytosol] → H+ [cytosol] + Tetracycline [extracellular space] | several | - | (k141_188_10 and k141_292_17 and k141_292_18) or (k141_44_28 and k141_44_29 and k141_44_30) | -
Tetracycline Efflux  MSF | H+ [periplasm] + Tetracycline [cytosol] → H+ [cytosol] + Tetracycline [periplasm] | several | - | k141_48_30 | -

Genes: k141_188_10, k141_292_17, k141_292_18, k141_44_28, k141_44_29, k141_44_30, k141_302_10, k141_142_18, k141_114_19, k141_48_30